Cardiolipin Biosynthesis CL(18:2(9Z,12Z)/18:2(9Z,12Z)/18:1(9Z)/20:3(11Z,14Z,17Z)) (SMP0657571)

Organism: Rattus norvegicus
Category: Metabolite Pathway / Metabolic
Propagated by homology from SMP0217670

Description
Cardiolipin (CL) is an important component of the inner mitochondrial membrane where it constitutes about 20% of the total lipid composition. It is essential for the optimal function of numerous enzymes that are involved in mitochondrial energy metabolism (Wikipedia). Cardiolipin biosynthesis occurs mainly in the mitochondria, but there also exists an alternative synthesis route for CDP-diacylglycerol that takes place in the endoplasmic reticulum. This second route may supplement this pathway. All membrane-localized enzymes are coloured dark green in the image. First, dihydroxyacetone phosphate (or glycerone phosphate) from glycolysis is used by the cytosolic enzyme glycerol-3-phosphate dehydrogenase [NAD(+)] to synthesize sn-glycerol 3-phosphate. Second, the mitochondrial outer membrane enzyme glycerol-3-phosphate acyltransferase esterifies an acyl-group to the sn-1 position of sn-glycerol 3-phosphate to form 1-acyl-sn-glycerol 3-phosphate (lysophosphatidic acid or LPA). Third, the enzyme 1-acyl-sn-glycerol-3-phosphate acyltransferase converts LPA into phosphatidic acid (PA or 1,2-diacyl-sn-glycerol 3-phosphate) by esterifying an acyl-group to the sn-2 position of the glycerol backbone. PA is then transferred to the inner mitochondrial membrane to continue cardiolipin synthesis. Fourth, magnesium-dependent phosphatidate cytidylyltransferase catalyzes the conversion of PA into CDP-diacylglycerol. Fifth, CDP-diacylglycerol--glycerol-3-phosphate 3-phosphatidyltransferase synthesizes phosphatidylglycerophosphate (PGP). Sixth, phosphatidylglycerophosphatase and protein-tyrosine phosphatase dephosphorylates PGP to form phosphatidylglycerol (PG). Last, cardiolipin synthase catalyzes the synthesis of cardiolipin by transferring a phosphatidyl group from a second CDP-diacylglycerol to PG. It requires a divalent metal cation cofactor.

References
PMID 15057822, PMID 22673903, PMID 15489334, PMID 15632090